One subsystem of AGORA2 Escherichia coli KTE111, a genome-scale metabolic model of Escherichia coli KTE111, version 2.01: 6 reactions and 10 genes.

1. Retinol Dehydrogenase (All-Trans), EC 1.1.1.1, 1.1.1.105
   Nicotinamide adenine dinucleotide + All-trans-Retinol <=> proton + Nicotinamide adenine dinucleotide - reduced + All-trans-Retinal  (cytosol)
   Genes: A1WY_RS13055 or WP_001058802.1 or WP_001472660.1 or A1WY_RS18565 or A1WY_RS14350 or A1WY_RS20775

2. Retinal Dehydrogenase, EC 1.2.1.36
   Water + Nicotinamide adenine dinucleotide + All-trans-Retinal => 2 proton + Nicotinamide adenine dinucleotide - reduced + all-trans-retinoate  (cytosol)
   Genes: A1WY_RS13490

3. Retinol Isomerase (11-Cis), EC 5.2.1.7
   All-trans-Retinol <=> 11-cis-retinol  (cytosol)
   Genes: WP_001216325.1

4. Long-Chain-Alcohol O-Fatty-Acyltransferase, EC 2.3.1.75, 2.3.1.76, 2.3.1.135
   Palmitoyl-CoA (n-C16:0CoA) + 11-cis-retinol <=> 11-Cis-Retinyl-Palmitate + Coenzyme A  (cytosol)
   Genes: WP_000086722.1 or A1WY_RS09060

5. Acyl-CoA:retinol O-acyltransferase
   Acyl coenzyme A + All-trans-Retinol <=> Retinyl Ester + Coenzyme A + proton  (cytosol)
   Genes: WP_000086722.1 or A1WY_RS09060

6. retinal:NAD+ oxidoreductase
   9-cis-Retinal + Water + Nicotinamide adenine dinucleotide <=> 9-cis-retinoate + 2 proton + Nicotinamide adenine dinucleotide - reduced  (cytosol)
   Genes: A1WY_RS13490

Subsystem: Vitamin A metabolism